Biosynthesis of cofactors - Lactobacillus helveticus CNRZ32
KEGG pathway lhv01240
Organism: Lactobacillus helveticus CNRZ32 (Prokaryotes > Bacteria > Bacilli > Lactobacillus)
The steps and any description are KEGG's general ones. This genome's genes are matched to them by orthology.
Class: Pathway map

[Tetrahydrofolate biosynthesis, GTP => THF (module M00126, complete in this genome)]
1. GTP => Formamidopyrimidine nucleoside triphosphate. GTP + H2O <=> Formamidopyrimidine nucleoside triphosphate (R00428, EC 3.5.4.16). Catalysed by GTP cyclohydrolase IA: lhe_1095.
2. Formamidopyrimidine nucleoside triphosphate => 2,5-Diaminopyrimidine nucleoside triphosphate. Formamidopyrimidine nucleoside triphosphate + H2O <=> 2,5-Diaminopyrimidine nucleoside triphosphate + Formate (R05046, EC 3.5.4.16). Catalysed by GTP cyclohydrolase IA: lhe_1095.
3. 2,5-Diaminopyrimidine nucleoside triphosphate <=> 2,5-Diamino-6-(5'-triphosphoryl-3',4'-trihydroxy-2'-oxopentyl)-amino-4-oxopyrimidine (R05048, EC 3.5.4.16). Catalysed by GTP cyclohydrolase IA: lhe_1095.
4. 2,5-Diamino-6-(5'-triphosphoryl-3',4'-trihydroxy-2'-oxopentyl)-amino-4-oxopyrimidine => 7,8-Dihydroneopterin 3'-triphosphate. 7,8-Dihydroneopterin 3'-triphosphate + H2O <=> 2,5-Diamino-6-(5'-triphosphoryl-3',4'-trihydroxy-2'-oxopentyl)-amino-4-oxopyrimidine (R04639, EC 3.5.4.16). Catalysed by GTP cyclohydrolase IA: lhe_1095.
5. 7,8-Dihydroneopterin 3'-triphosphate => Dihydroneopterin phosphate. 7,8-Dihydroneopterin 3'-triphosphate + H2O <=> Dihydroneopterin phosphate + Diphosphate (R04638, EC 3.6.1.67). Catalysed by dihydroneopterin triphosphate pyrophosphohydrolase: lhe_1098.
6. Dihydroneopterin phosphate => 7,8-Dihydroneopterin. Reaction R04621. No gene is listed for this step.
7. 7,8-Dihydroneopterin => 6-(Hydroxymethyl)-7,8-dihydropterin. 7,8-Dihydroneopterin <=> Glycolaldehyde + 6-(Hydroxymethyl)-7,8-dihydropterin (R03504, EC 4.1.2.25). Catalysed by 7,8-dihydroneopterin aldolase/epimerase/oxygenase: lhe_1094.
8. 6-(Hydroxymethyl)-7,8-dihydropterin => 6-Hydroxymethyl-7,8-dihydropterin diphosphate. ATP + 6-(Hydroxymethyl)-7,8-dihydropterin <=> AMP + 6-Hydroxymethyl-7,8-dihydropterin diphosphate (R03503, EC 2.7.6.3). Catalysed by 2-amino-4-hydroxy-6-hydroxymethyldihydropteridine diphosphokinase: lhe_1095.
9. From the product of step 7: 6-(Hydroxymethyl)-7,8-dihydropterin => Dihydropteroate. 6-(Hydroxymethyl)-7,8-dihydropterin + 4-Aminobenzoate <=> Dihydropteroate + H2O (R03066, EC 2.5.1.15). Catalysed by dihydropteroate synthase: lhe_1097.
10. From the product of step 8: 6-Hydroxymethyl-7,8-dihydropterin diphosphate => Dihydropteroate. 6-Hydroxymethyl-7,8-dihydropterin diphosphate + 4-Aminobenzoate <=> Diphosphate + Dihydropteroate (R03067, EC 2.5.1.15). Catalysed by dihydropteroate synthase: lhe_1097.
11. Dihydropteroate => Dihydrofolate. ATP + Dihydropteroate + L-Glutamate <=> ADP + Orthophosphate + Dihydrofolate (R02237, EC 6.3.2.12, 6.3.2.17). Catalysed by dihydrofolate synthase / folylpolyglutamate synthase: lhe_0812, lhe_1096.
12. Dihydrofolate <=> Tetrahydrofolate. Tetrahydrofolate + NAD+ <=> Dihydrofolate + NADH + H+ (R00936, EC 1.5.1.3). Catalysed by dihydrofolate reductase: lhe_0902. Alternatively: Tetrahydrofolate + NADP+ <=> Dihydrofolate + NADPH + H+ (R00939, EC 1.5.1.3). Catalysed by dihydrofolate reductase: lhe_0902.

[Coenzyme A biosynthesis, pantothenate => CoA (module M00120, complete in this genome)]
1. Pantothenate => D-4'-Phosphopantothenate. ATP + Pantothenate <=> ADP + D-4'-Phosphopantothenate (R03018, EC 2.7.1.33). Catalysed by type I pantothenate kinase: lhe_0455.
2. D-4'-Phosphopantothenate => (R)-4'-Phosphopantothenoyl-L-cysteine. CTP + D-4'-Phosphopantothenate + L-Cysteine <=> CMP + Diphosphate + (R)-4'-Phosphopantothenoyl-L-cysteine (R04231, EC 6.3.2.5). Catalysed by phosphopantothenoylcysteine decarboxylase / phosphopantothenate---cysteine ligase: lhe_0940.
3. (R)-4'-Phosphopantothenoyl-L-cysteine => Pantetheine 4'-phosphate. (R)-4'-Phosphopantothenoyl-L-cysteine <=> Pantetheine 4'-phosphate + CO2 (R03269, EC 4.1.1.36). Catalysed by phosphopantothenoylcysteine decarboxylase / phosphopantothenate---cysteine ligase: lhe_0940.
4. Pantetheine 4'-phosphate => Dephospho-CoA. ATP + Pantetheine 4'-phosphate <=> Diphosphate + Dephospho-CoA (R03035, EC 2.7.7.3). Catalysed by pantetheine-phosphate adenylyltransferase: lhe_0853.
5. Dephospho-CoA => CoA. ATP + Dephospho-CoA <=> ADP + CoA (R00130, EC 2.7.1.24). Catalysed by dephospho-CoA kinase: lhe_1493.

[C1-unit interconversion, prokaryotes (module M00140, complete in this genome)]
1. Tetrahydrofolate => 5,10-Methylenetetrahydrofolate. 5,10-Methylenetetrahydrofolate + Glycine + H2O <=> Tetrahydrofolate + L-Serine (R00945, EC 2.1.2.1). Catalysed by glycine hydroxymethyltransferase: lhe_1825.
2. 5,10-Methylenetetrahydrofolate <=> 5,10-Methenyltetrahydrofolate. 5,10-Methylenetetrahydrofolate + NADP+ <=> 5,10-Methenyltetrahydrofolate + NADPH (R01220, EC 1.5.1.5). Catalysed by methylenetetrahydrofolate dehydrogenase (NADP+) / methenyltetrahydrofolate cyclohydrolase: lhe_1337, lhe_1338.
3. 5,10-Methenyltetrahydrofolate <=> 10-Formyltetrahydrofolate. 5,10-Methenyltetrahydrofolate + H2O <=> 10-Formyltetrahydrofolate + H+ (R01655, EC 3.5.4.9). Catalysed by methylenetetrahydrofolate dehydrogenase (NADP+) / methenyltetrahydrofolate cyclohydrolase: lhe_1337, lhe_1338.
4. 10-Formyltetrahydrofolate => Tetrahydrofolate. Tetrahydrofolate + Formate + ATP <=> ADP + Orthophosphate + 10-Formyltetrahydrofolate (R00943, EC 6.3.4.3). Catalysed by formate--tetrahydrofolate ligase: lhe_1141, lhe_1433.

[Pimeloyl-ACP biosynthesis, BioC-BioH pathway, malonyl-ACP => pimeloyl-ACP (module M00572, partly present)]
1. Malonyl-[acyl-carrier protein] => Malonyl-[acp] methyl ester. Reaction R09543. No gene is listed for this step.
2. Malonyl-[acp] methyl ester => 3-Ketoglutaryl-[acp] methyl ester. Malonyl-[acp] methyl ester + Malonyl-[acyl-carrier protein] <=> 3-Ketoglutaryl-[acp] methyl ester + CO2 + Acyl-carrier protein (R10115, EC 2.3.1.179). Catalysed by 3-oxoacyl-[acyl-carrier-protein] synthase II: fabF (lhe_0287).
3. 3-Ketoglutaryl-[acp] methyl ester => 3-Hydroxyglutaryl-[acp] methyl ester. 3-Ketoglutaryl-[acp] methyl ester + NADPH + H+ <=> 3-Hydroxyglutaryl-[acp] methyl ester + NADP+ (R10116, EC 1.1.1.100). Catalysed by 3-oxoacyl-[acyl-carrier protein] reductase: fabG (lhe_0286), lhe_0677.
4. 3-Hydroxyglutaryl-[acp] methyl ester => Enoylglutaryl-[acp] methyl ester. 3-Hydroxyglutaryl-[acp] methyl ester <=> Enoylglutaryl-[acp] methyl ester + H2O (R10117, EC 4.2.1.59). Catalysed by 3-hydroxyacyl-[acyl-carrier-protein] dehydratase: fabZ1 (lhe_0281), fabZ2 (lhe_0289).
5. Enoylglutaryl-[acp] methyl ester => Glutaryl-[acp] methyl ester. Enoylglutaryl-[acp] methyl ester + NADPH + H+ <=> Glutaryl-[acp] methyl ester + NADP+ (R10118, EC 1.3.1.10). Catalysed by enoyl-[acyl-carrier protein] reductase I: lhe_0293.
6. Glutaryl-[acp] methyl ester => 3-Ketopimeloyl-[acp] methyl ester. Glutaryl-[acp] methyl ester + Malonyl-[acyl-carrier protein] <=> 3-Ketopimeloyl-[acp] methyl ester + CO2 + Acyl-carrier protein (R10119, EC 2.3.1.179). Catalysed by 3-oxoacyl-[acyl-carrier-protein] synthase II: fabF.
7. 3-Ketopimeloyl-[acp] methyl ester => 3-Hydroxypimeloyl-[acp] methyl ester. 3-Ketopimeloyl-[acp] methyl ester + NADPH + H+ <=> 3-Hydroxypimeloyl-[acp] methyl ester + NADP+ (R10120, EC 1.1.1.100). Catalysed by 3-oxoacyl-[acyl-carrier protein] reductase: fabG, lhe_0677.
8. 3-Hydroxypimeloyl-[acp] methyl ester => Enoylpimeloyl-[acp] methyl ester. 3-Hydroxypimeloyl-[acp] methyl ester <=> Enoylpimeloyl-[acp] methyl ester + H2O (R10121, EC 4.2.1.59). Catalysed by 3-hydroxyacyl-[acyl-carrier-protein] dehydratase: fabZ1, fabZ2.
9. Enoylpimeloyl-[acp] methyl ester => Pimeloyl-[acyl-carrier protein] methyl ester. Enoylpimeloyl-[acp] methyl ester + NADPH + H+ <=> Pimeloyl-[acyl-carrier protein] methyl ester + NADP+ (R10122, EC 1.3.1.10). Catalysed by enoyl-[acyl-carrier protein] reductase I: lhe_0293.
10. Pimeloyl-[acyl-carrier protein] methyl ester => Pimeloyl-[acyl-carrier protein]. Reaction R09725. No gene is listed for this step.

[De novo pyrimidine biosynthesis, glutamine (+ PRPP) => UMP (module M00051, partly present)]
1. L-Glutamine => Carbamoyl phosphate. 2 ATP + L-Glutamine + HCO3- + H2O <=> 2 ADP + Orthophosphate + L-Glutamate + Carbamoyl phosphate (R00575, EC 6.3.5.5). Catalysed by carbamoyl-phosphate synthase large subunit: lhe_1137, lhe_1361; carbamoyl-phosphate synthase small subunit: lhe_1138, lhe_1362.
2. Carbamoyl phosphate => N-Carbamoyl-L-aspartate. Carbamoyl phosphate + L-Aspartate <=> Orthophosphate + N-Carbamoyl-L-aspartate (R01397, EC 2.1.3.2). Catalysed by aspartate carbamoyltransferase catalytic subunit: lhe_1364.
3. N-Carbamoyl-L-aspartate => (S)-Dihydroorotate. (S)-Dihydroorotate + H2O <=> N-Carbamoyl-L-aspartate (R01993, EC 3.5.2.3). Catalysed by dihydroorotase: lhe_1363.
4. (S)-Dihydroorotate => Orotate. (S)-Dihydroorotate + Fumarate <=> Orotate + Succinate (R01867, EC 1.3.98.1). Catalysed by dihydroorotate dehydrogenase (fumarate): lhe_1366.
5. Orotate + 5-Phospho-alpha-D-ribose 1-diphosphate => Orotidine 5'-phosphate. Orotidine 5'-phosphate + Diphosphate <=> Orotate + 5-Phospho-alpha-D-ribose 1-diphosphate (R01870, EC 2.4.2.10). Catalysed by orotate phosphoribosyltransferase: lhe_1368.
6. Orotidine 5'-phosphate => UMP. Orotidine 5'-phosphate <=> UMP + CO2 (R00965, EC 4.1.1.23). Catalysed by orotidine-5'-phosphate decarboxylase: lhe_1367.

[Adenine ribonucleotide biosynthesis, IMP => ADP,ATP (module M00049, partly present)]
1. IMP => N6-(1,2-Dicarboxyethyl)-AMP. GTP + IMP + L-Aspartate <=> GDP + Orthophosphate + N6-(1,2-Dicarboxyethyl)-AMP (R01135, EC 6.3.4.4). Catalysed by adenylosuccinate synthase: purA (lhe_0232).
2. N6-(1,2-Dicarboxyethyl)-AMP => AMP. N6-(1,2-Dicarboxyethyl)-AMP <=> Fumarate + AMP (R01083, EC 4.3.2.2). Catalysed by adenylosuccinate lyase: purB (lhe_0233).
3. AMP => ADP. ATP + AMP <=> 2 ADP (R00127, EC 2.7.4.3). Catalysed by adenylate kinase: lhe_1768.
4. ADP => ATP. Reaction R00331. No gene is listed for this step.

[Pyrimidine ribonucleotide biosynthesis, UMP => UDP/UTP,CDP/CTP (module M00052, partly present)]
1. UMP <=> UDP. ATP + UMP <=> ADP + UDP (R00158, EC 2.7.4.22). Catalysed by uridylate kinase: lhe_1282.
2. UDP <=> UTP. Reaction R00156. No gene is listed for this step.
3. UTP => CTP. ATP + UTP + Ammonia <=> ADP + Orthophosphate + CTP (R00571, EC 6.3.4.2). Catalysed by CTP synthase: lhe_1841. Alternatively: ATP + UTP + L-Glutamine + H2O <=> ADP + Orthophosphate + CTP + L-Glutamate (R00573, EC 6.3.4.2). Catalysed by CTP synthase: lhe_1841.
4. CTP <=> CDP. Reaction R00570. No gene is listed for this step.

[Further reactions]
* L-Glutamate => L-Glutamyl-tRNA(Glu). tRNA(Glu) + L-Glutamate + ATP <=> L-Glutamyl-tRNA(Glu) + Diphosphate + AMP (R05578, EC 6.1.1.24). Catalysed by nondiscriminating glutamyl-tRNA synthetase: lhe_1731.
* Riboflavin => FMN. ATP + Riboflavin <=> ADP + FMN (R00549, EC 2.7.1.26). Catalysed by riboflavin kinase / FMN adenylyltransferase: lhe_1268.
* FMN => FAD. ATP + FMN <=> Diphosphate + FAD (R00161, EC 2.7.7.2). Catalysed by riboflavin kinase / FMN adenylyltransferase: lhe_1268.
* Adenylyl-[sulfur-carrier protein] => Thiocarboxy-[sulfur-carrier protein]. [Enzyme]-S-sulfanylcysteine + Adenylyl-[sulfur-carrier protein] + Reduced acceptor <=> AMP + Thiocarboxy-[sulfur-carrier protein] + [Enzyme]-cysteine + Acceptor (R07461, EC 2.8.1.4). Catalysed by tRNA uracil 4-sulfurtransferase: thiI (lhe_0795).
* 4-Amino-2-methyl-5-(phosphooxymethyl)pyrimidine => 4-Amino-5-hydroxymethyl-2-methylpyrimidine diphosphate. ATP + 4-Amino-2-methyl-5-(phosphooxymethyl)pyrimidine <=> ADP + 4-Amino-5-hydroxymethyl-2-methylpyrimidine diphosphate (R04509, EC 2.7.4.7). Catalysed by hydroxymethylpyrimidine/phosphomethylpyrimidine kinase: thiD (lhe_0243).
* Cob(II)yrinate a,c diamide => Adenosyl cobyrinate a,c diamide. 2 ATP + 2 Cob(II)yrinate a,c diamide + [Reduced NADPH---hemoprotein reductase] <=> 2 Triphosphate + 2 Adenosyl cobyrinate a,c diamide + [Oxidized NADPH---hemoprotein reductase] (R12184, EC 2.5.1.17). Catalysed by cob(I)alamin adenosyltransferase: lhe_0054.
* Nicotinate D-ribonucleotide => Deamino-NAD+. ATP + Nicotinate D-ribonucleotide <=> Diphosphate + Deamino-NAD+ (R03005, EC 2.7.7.18). Catalysed by nicotinate-nucleotide adenylyltransferase: lhe_1476.
* Deamino-NAD+ => NAD+. ATP + Deamino-NAD+ + Ammonia <=> AMP + Diphosphate + NAD+ (R00189, EC 6.3.1.5). Catalysed by NAD+ synthase: lhe_0538.
* D-Fructose 6-phosphate => D-Mannose 6-phosphate. D-Mannose 6-phosphate <=> D-Fructose 6-phosphate (R00772, EC 5.3.1.8). Catalysed by mannose-6-phosphate isomerase: lhe_0749.
* D-Glucose 1-phosphate => UDP-glucose. UTP + D-Glucose 1-phosphate <=> Diphosphate + UDP-glucose (R00289, EC 2.7.7.9). Catalysed by UTP--glucose-1-phosphate uridylyltransferase: lhe_0438, lhe_0589.
* 2-Oxo-3-hydroxy-4-phosphobutanoate <=> O-Phospho-4-hydroxy-L-threonine. O-Phospho-4-hydroxy-L-threonine + 2-Oxoglutarate <=> 2-Oxo-3-hydroxy-4-phosphobutanoate + L-Glutamate (R05085, EC 2.6.1.52). Catalysed by phosphoserine aminotransferase: lhe_1388.
* 2-Dehydropantoate => (R)-Pantoate. (R)-Pantoate + NADP+ <=> 2-Dehydropantoate + NADPH + H+ (R02472, EC 1.1.1.169). Catalysed by 2-dehydropantoate 2-reductase: lhe_0639.
* Thiamine => Thiamin diphosphate. ATP + Thiamine <=> AMP + Thiamin diphosphate (R00619, EC 2.7.6.2). Catalysed by thiamine pyrophosphokinase: lhe_1321.
* L-Valine <=> 3-Methyl-2-oxobutanoic acid. L-Valine + 2-Oxoglutarate <=> 3-Methyl-2-oxobutanoic acid + L-Glutamate (R01214, EC 2.6.1.42). Catalysed by branched-chain amino acid aminotransferase: lhe_1346.
* GTP => 7,8-Dihydroneopterin 3'-triphosphate. GTP + H2O <=> 7,8-Dihydroneopterin 3'-triphosphate + Formate (R00424, EC 3.5.4.16). Catalysed by GTP cyclohydrolase IA: lhe_1095.
* NAD+ => NADP+. ATP + NAD+ <=> ADP + NADP+ (R00104, EC 2.7.1.23). Catalysed by NAD+ kinase: lhe_0664.
* Dihydrofolate <=> Folate. Dihydrofolate + NAD+ <=> Folate + NADH + H+ (R02235, EC 1.5.1.3). Catalysed by dihydrofolate reductase: lhe_0902.
* Folate => Tetrahydrofolate. Tetrahydrofolate + 2 NAD+ <=> Folate + 2 NADH + 2 H+ (R00937, EC 1.5.1.3). Catalysed by dihydrofolate reductase: lhe_0902.
* Tetrahydrofolate <=> THF-L-glutamate. ATP + Tetrahydrofolate + L-Glutamate <=> ADP + Orthophosphate + THF-L-glutamate (R00942, EC 6.3.2.17). Catalysed by dihydrofolate synthase / folylpolyglutamate synthase: lhe_0812, lhe_1096.
* Folate => Tetrahydrofolate. Tetrahydrofolate + 2 NADP+ <=> Folate + 2 NADPH + 2 H+ (R00940, EC 1.5.1.3). Catalysed by dihydrofolate reductase: lhe_0902.
* Dihydrofolate <=> Folate. Dihydrofolate + NADP+ <=> Folate + NADPH + H+ (R02236, EC 1.5.1.3). Catalysed by dihydrofolate reductase: lhe_0902.
* 4-Amino-5-hydroxymethyl-2-methylpyrimidine => 4-Amino-2-methyl-5-(phosphooxymethyl)pyrimidine. ATP + 4-Amino-5-hydroxymethyl-2-methylpyrimidine <=> ADP + 4-Amino-2-methyl-5-(phosphooxymethyl)pyrimidine (R03471, EC 2.7.1.49). Catalysed by hydroxymethylpyrimidine/phosphomethylpyrimidine kinase: thiD.
* Pyridoxal <=> Pyridoxal phosphate. ATP + Pyridoxal <=> ADP + Pyridoxal phosphate (R00174, EC 2.7.1.35). Catalysed by pyridoxine kinase: lhe_1003.
* L-Methionine => S-Adenosyl-L-methionine. Orthophosphate + Diphosphate + S-Adenosyl-L-methionine <=> ATP + L-Methionine + H2O (R00177, EC 2.5.1.6). Catalysed by S-adenosylmethionine synthetase: lhe_1592.
* Nicotinate => Nicotinate D-ribonucleotide. Nicotinate D-ribonucleotide + Diphosphate + ADP + Orthophosphate <=> Nicotinate + 5-Phospho-alpha-D-ribose 1-diphosphate + ATP + H2O + H+ (R01724, EC 6.3.4.21). Catalysed by nicotinate phosphoribosyltransferase: lhe_0537, lhe_0887.
* Cob(I)alamin => Cobamide coenzyme. ATP + Cob(I)alamin <=> Triphosphate + Cobamide coenzyme (R01492, EC 2.5.1.17). Catalysed by cob(I)alamin adenosyltransferase: lhe_0054.
* Pyridoxine <=> Pyridoxine phosphate. ATP + Pyridoxine <=> ADP + Pyridoxine phosphate (R01909, EC 2.7.1.35). Catalysed by pyridoxine kinase: lhe_1003.
* L-Cysteine => [Enzyme]-S-sulfanylcysteine. [Enzyme]-cysteine + L-Cysteine <=> [Enzyme]-S-sulfanylcysteine + L-Alanine (R07460, EC 2.8.1.7). Catalysed by cysteine desulfurase: lhe_0794, lhe_0839.
* 7,8-Dihydrobiopterin => Tetrahydrobiopterin. Tetrahydrobiopterin + NADP+ <=> 7,8-Dihydrobiopterin + NADPH + H+ (R11765, EC 1.5.1.3). Catalysed by dihydrofolate reductase: lhe_0902.
* THF-polyglutamate <=> THF-polyglutamate. ATP + THF-polyglutamate(n) + L-Glutamate <=> ADP + Orthophosphate + THF-polyglutamate(n+1) (R04241, EC 6.3.2.17). Catalysed by dihydrofolate synthase / folylpolyglutamate synthase: lhe_0812, lhe_1096.

[Modules complete in this genome]
* Tetrahydrofolate biosynthesis, GTP => THF (M00126)
* C1-unit interconversion, prokaryotes (M00140)
* Coenzyme A biosynthesis, pantothenate => CoA (M00120)
